106588.0 (lanl/friendlyNets): Valine, leucine and isoleucine degradation
Organism: Pseudoflavonifractor capillosus
6 reactions and 3 genes.
The model file names no subsystems; reactions are grouped by the subsystem or pathway that their identifiers have in BiGG, VMH, KEGG or MetaCyc, so a group may be only a fragment of its pathway.

1. L-Isoleucine:2-oxoglutarate aminotransferase, EC 2.6.1.42
   L-Isoleucine + 2-Oxoglutarate <-> 3MOP + L-Glutamate  (cytosol)
   Genes: MBM6679840.1

2. L-Valine:2-oxoglutarate aminotransferase, EC 2.6.1.42, 2.6.1.6
   L-Valine + 2-Oxoglutarate <-> L-Glutamate + 3-Methyl-2-oxobutanoate  (cytosol)
   Genes: MBM6679840.1

3. L-Leucine:2-oxoglutarate aminotransferase, EC 2.6.1.42, 2.6.1.6, 2.6.1.67
   2-Oxoglutarate + L-Leucine <-> 4MOP + L-Glutamate  (cytosol)
   Genes: MBM6679840.1

4. (S)-3-Hydroxyisobutyryl-CoA hydro-lyase, EC 4.2.1.17
   Methacrylyl-CoA + H2O <-> (S)-3-Hydroxyisobutyryl-CoA  (cytosol)
   Genes: MBM6682157.1

5. (2S,3S)-3-Hydroxy-2-methylbutanoyl-CoA hydro-liase, EC 4.2.1.17
   2-methyl-3-hydroxy-butyryl-CoA <-> Tiglyl-CoA + H2O  (cytosol)
   Genes: MBM6682157.1

6. acetyl-CoA:propanoyl-CoA 2-C-acetyltransferase, EC 2.3.1.16, 2.3.1.9
   Acetyl-CoA + Propionyl-CoA <-> 2-Methylacetoacetyl-CoA + CoA  (cytosol)
   Genes: MBM6681738.1